iGC535_FructoseHigh (abzuniga22/gem3): Cysteine Metabolism
Organism: Nitrosomonas europaea
5 reactions and 8 genes.

reaction | equation | compartment | EC | gene rule | PMID
AMPTASECG: Alanyl aminopeptidase (cys-gly) | H2O + Cys Gly → L-Cysteine + Glycine | cytosol | 3.4.11.1, 3.4.11.2, 3.4.11.23 | (ALW85_RS03285) or (ALW85_RS02330) | -
CYSSADS: L-cysteine sulfinic acid desulfurase | 2 H+ + 3-Sulfino-L-alanine → L-Alanine + Sulfur dioxide | cytosol | 4.1.1.12, 4.4.1.1 | ALW85_RS07570 | -
PAPSR: Phosphoadenylyl-sulfate reductase (thioredoxin) | Reduced thioredoxin + 3'-Phosphoadenylyl sulfate → 2 H+ + Sulfite + Oxidized thioredoxin + Adenosine 3',5'-bisphosphate | cytosol | 1.8.4.8 | ALW85_RS04475 and ALW85_RS05390 | -
SULR: Sulfite reductase (NADPH2) | 5 H+ + 3 NADPH + Sulfite → 3 H2O + Hydrogen sulfide + 3 NADP+ | cytosol | 1.8.1.2 | (ALW85_RS04460) and (ALW85_RS04465) | -
PAPSR2: Phosphoadenylyl-sulfate reductase (glutaredoxin) | Glutaredoxin (reduced) + 3'-Phosphoadenylyl sulfate → 2 H+ + Sulfite + Glutaredoxin (oxidized) + Adenosine 3',5'-bisphosphate | cytosol | 1.8.4.8 | ALW85_RS04475 and ALW85_RS11555 | -